Carbon fixation in photosynthetic organisms in Dickeya dadantii (strain Ech586)
Subsystem of Path2Models BMID000000141667, a genome-scale metabolic model of Dickeya dadantii (strain Ech586). It holds 20 reactions and 36 genes.
The model assigns no subsystems; reactions are grouped by the KEGG pathway of their KEGG reaction, so a group may be only a fragment of its pathway. Arrows are two-way because the pipeline did not curate directions.

1. D-fructose-1,6-bisphosphate D-glyceraldehyde-3-phosphate-lyase (glycerone-phosphate-forming) (MNXR2184_i), EC 4.1.2.13
   D-fructofuranose 1,6-bisphosphate(4-) ⇌ D-glyceraldehyde 3-phosphate + glycerone phosphate  (intracellular)
   Genes: Dd586_3622 or MetaCyc_GHDW_3702_MONOMER

2. D-glyceraldehyde-3-phosphate:NAD+ oxidoreductase (phosphorylating) (MNXR2549_i), EC 1.2.1.12, 1.2.1.13, 1.2.1.59
   H(+) + NADH(2-) + 3-phosphonato-D-glyceroyl phosphate(4-) ⇌ D-glyceraldehyde 3-phosphate + NAD(+) + phosphate  (intracellular)
   Genes: Dd586_2162 or MetaCyc_GHDW_2209_MONOMER

3. D-glyceraldehyde-3-phosphate aldose-ketose-isomerase (MNXR5115_i), EC 5.3.1.1
   glycerone phosphate ⇌ D-glyceraldehyde 3-phosphate  (intracellular)
   Genes: Dd586_3950 or MetaCyc_GHDW_4048_MONOMER

4. Sedoheptulose-7-phosphate:D-glyceraldehyde-3-phosphate glycolaldehyde transferase (MNXR56324_i), EC 2.2.1.1
   sedoheptulose 7-phosphate(2-) + D-glyceraldehyde 3-phosphate ⇌ D-xylulose 5-phosphate(2-) + D-ribose 5-phosphate  (intracellular)
   Genes: Dd586_0437 or Dd586_0438 or Dd586_3625 or MetaCyc_GHDW_3705_MONOMER

5. D-ribose-5-phosphate aldose-ketose-isomerase (MNXR55894_i), EC 5.3.1.20, 5.3.1.6
   D-ribulose 5-phosphate(2-) ⇌ D-ribose 5-phosphate  (intracellular)
   Genes: Dd586_3617 or MetaCyc_GHDW_3697_MONOMER

6. D-Ribulose-5-phosphate 3-epimerase (MNXR4653_i), EC 5.1.3.1
   D-xylulose 5-phosphate(2-) ⇌ D-ribulose 5-phosphate(2-)  (intracellular)
   Genes: Dd586_3797 or MetaCyc_GHDW_3884_MONOMER

7. ATP:D-ribulose-5-phosphate 1-phosphotransferase (MNXR8268_i), EC 2.7.1.19
   H(+) + D-ribulose 1,5-bisphosphate(4-) + ADP ⇌ D-ribulose 5-phosphate(2-) + ATP  (intracellular)
   Genes: Dd586_3764 or MetaCyc_GHDW_3851_MONOMER

8. D-Fructose 6-phosphate:D-glyceraldehyde-3-phosphate glycolaldehyde transferase (MNXR35646_i), EC 2.2.1.1
   D-xylulose 5-phosphate(2-) + D-erythrose 4-phosphate(2-) ⇌ D-glyceraldehyde 3-phosphate + beta-D-fructofuranose 6-phosphate(2-)  (intracellular)
   Genes: Dd586_0437 or Dd586_0438 or Dd586_3625 or MetaCyc_GHDW_3705_MONOMER

9. D-glyceraldehyde-3-phosphate:NADP+ oxidoreductase (phosphorylating) (MNXR2550_i), EC 1.2.1.13, 1.2.1.59
   H(+) + 3-phosphonato-D-glyceroyl phosphate(4-) + NADPH ⇌ NADP(+) + D-glyceraldehyde 3-phosphate + phosphate  (intracellular)
   Genes: Dd586_2162

10. (S)-Malate:NADP+ oxidoreductase(oxaloacetate-decarboxylating) (MNXR3471_i), EC 1.1.1.38, 1.1.1.39, 1.1.1.40, 4.1.1.3
   CO(2) + pyruvate + NADPH ⇌ NADP(+) + (S)-malate  (intracellular)
   Genes: Dd586_0779 or MetaCyc_GHDW_600_MONOMER or MetaCyc_GHDW_1639_MONOMER or MetaCyc_GHDW_805_MONOMER

11. (S)-malate:NAD+ oxidoreductase (MNXR3464_i), EC 1.1.1.299, 1.1.1.37, 1.1.1.38
   H(+) + NADH(2-) + oxaloacetate ⇌ NAD(+) + (S)-malate  (intracellular)
   Genes: Dd586_0581

12. (S)-malate:NAD+ oxidoreductase (decarboxylating) (MNXR3470_i), EC 1.1.1.38, 1.1.1.39, 1.1.1.40, 4.1.1.3
   NAD(+) + (S)-malate ⇌ NADH(2-) + CO(2) + pyruvate  (intracellular)
   Genes: Dd586_2497 or Dd586_0779 or MetaCyc_GHDW_600_MONOMER or MetaCyc_GHDW_1639_MONOMER or MetaCyc_GHDW_2546_MONOMER

13. ATP:oxaloacetate carboxy-lyase (transphosphorylating;phosphoenolpyruvate-forming) (MNXR4383_i), EC 4.1.1.49
   CO(2) + ADP + phosphoenolpyruvate ⇌ ATP + oxaloacetate  (intracellular)
   Genes: Dd586_3814 or Dd586_0182 or MetaCyc_GHDW_3901_MONOMER

14. L-Aspartate:2-oxoglutarate aminotransferase (MNXR32641_i), EC 2.6.1.1
   oxaloacetate + L-glutamate ⇌ 2-oxoglutarate + L-aspartate(1-)  (intracellular)
   Genes: Dd586_1627 or Dd586_2750 or MetaCyc_GHDW_1671_MONOMER

15. L-Alanine:2-oxoglutarate aminotransferase (MNXR32635_i), EC 2.6.1.2
   pyruvate + L-glutamate ⇌ 2-oxoglutarate + L-alanine zwitterion  (intracellular)
   Genes: Dd586_2750 or Dd586_1627

16. phosphate:oxaloacetate carboxy-lyase (adding phosphate;phosphoenolpyruvate-forming) (MNXR4381_i), EC 4.1.1.31
   H(+) + oxaloacetate + phosphate ⇌ CO(2) + H2O + phosphoenolpyruvate  (intracellular)
   Genes: Dd586_0182 or Dd586_3814

17. (S)-malate:NADP+ oxidoreductase (MNXR3468_i), EC 1.1.1.299, 1.1.1.82
   H(+) + oxaloacetate + NADPH ⇌ NADP(+) + (S)-malate  (intracellular)
   Genes: Dd586_0581 or MetaCyc_GHDW_600_MONOMER or MetaCyc_GHDW_1639_MONOMER

18. D-Fructose-1,6-bisphosphate 1-phosphohydrolase (MNXR39683_i), EC 3.1.3.11
   H2O + D-fructofuranose 1,6-bisphosphate(4-) ⇌ beta-D-fructofuranose 6-phosphate(2-) + phosphate  (intracellular)
   Genes: Dd586_3636 or Dd586_3946 or Dd586_3987 or MetaCyc_GHDW_3716_MONOMER or MetaCyc_GHDW_4044_MONOMER

19. Sedoheptulose 1,7-bisphosphate D-glyceraldehyde-3-phosphate-lyase (MNXR2186_i), EC 4.1.2.-, 4.1.2.13
   D-erythrose 4-phosphate(2-) + glycerone phosphate ⇌ sedoheptulose 1,7-bisphosphate(4-)  (intracellular)
   Genes: Dd586_3622

20. ATP:3-phospho-D-glycerate 1-phosphotransferase (MNXR4189_i), EC 2.7.2.3
   3-phosphonato-D-glyceroyl phosphate(4-) + ADP ⇌ 3-phospho-D-glycerate + ATP  (intracellular)
   Genes: Dd586_3623 or MetaCyc_GHDW_3703_MONOMER

Genes: Dd586_3622, MetaCyc_GHDW_3702_MONOMER, Dd586_2162, MetaCyc_GHDW_2209_MONOMER, Dd586_3950, MetaCyc_GHDW_4048_MONOMER, Dd586_3636, Dd586_3946, Dd586_3987, MetaCyc_GHDW_3716_MONOMER, MetaCyc_GHDW_4044_MONOMER, Dd586_3623, MetaCyc_GHDW_3703_MONOMER, Dd586_3814, Dd586_0182, MetaCyc_GHDW_3901_MONOMER, Dd586_0581, Dd586_0437, Dd586_0438, Dd586_3625, MetaCyc_GHDW_3705_MONOMER, Dd586_3617, MetaCyc_GHDW_3697_MONOMER, Dd586_3797, MetaCyc_GHDW_3884_MONOMER, Dd586_1627, Dd586_2750, MetaCyc_GHDW_1671_MONOMER, Dd586_2497, Dd586_0779, MetaCyc_GHDW_600_MONOMER, MetaCyc_GHDW_1639_MONOMER, MetaCyc_GHDW_2546_MONOMER, MetaCyc_GHDW_805_MONOMER, Dd586_3764, MetaCyc_GHDW_3851_MONOMER